# Biosynthesis of siderophore group nonribosomal peptides - Bacillus sp. S3
KEGG pathway baca01053
Organism: Bacillus sp. S3 (Prokaryotes > Bacteria > Bacilli > Bacillus)
Projected from a reference pathway through KEGG orthologs, so not all of it need apply to this organism.
Class: Metabolism > Metabolism of terpenoids and polyketides

Reactions
Chorismate <=> Isochorismate (R01717, EC 5.4.4.2). Catalysed by menaquinone-specific isochorismate synthase: FAY30_18965.
